Transport, periplasmatic in Escherichia coli O104 H4 str 11 02913 (part 6 of 6)
Subsystem of AGORA2 Escherichia coli O104 H4 str 11 02913, a genome-scale metabolic model of Escherichia coli O104 H4 str 11 02913, version 2.01. It holds 1159 reactions.

- SCH 57871 [cytosol] -> SCH 57871 [periplasm]. beta-glucuronidase reaction product export SCH 57871, periplasmatic, no gene assigned.
- SCH 57871 [extracellular space] <-> SCH 57871 [periplasm]. SCH 57871 diffusion extracellular to periplasm, no gene assigned.
- selenite [extracellular space] <-> selenite [periplasm]. selenite diffusion extracellular to periplasm, no gene assigned.
- selenate [extracellular space] <-> selenate [periplasm]. selenate diffusion extracellular to periplasm, no gene assigned.
- D-serine [extracellular space] <-> D-serine [periplasm]. D-serine diffusion extracellular to periplasm, no gene assigned.
- proton [periplasm] + D-serine [periplasm] <-> proton [cytosol] + D-serine [cytosol]. d_Serine transport via proton symport, periplasmatic, no gene assigned.
- L-serine [extracellular space] <-> L-serine [periplasm]. L-serine diffusion extracellular to periplasm, no gene assigned.
- proton [periplasm] + L-serine [periplasm] -> proton [cytosol] + L-serine [cytosol]. Major Facilitator (Mfs) Tcdb:2.A.18.8.1, periplasmatic, no gene assigned.
- L-serine [periplasm] <-> L-serine [cytosol]. Major Facilitator (Mfs) Tcdb:2.A.1.44.1, periplasmatic, no gene assigned.
- Nw 1689 Acyl Glucuronide [extracellular space] <-> Nw 1689 Acyl Glucuronide [periplasm]. Nw 1689 Acyl Glucuronide diffusion extracellular to periplasm, no gene assigned.
- proton [periplasm] + Nw 1689 Acyl Glucuronide [periplasm] -> proton [cytosol] + Nw 1689 Acyl Glucuronide [cytosol]. Glucuronate transport in via proton symport Nw 1689 Acyl Glucuronide, periplasmatic, no gene assigned.
- Nw 1689 (N-Dealkylated Safinamide) [cytosol] -> Nw 1689 (N-Dealkylated Safinamide) [periplasm]. beta-glucuronidase reaction product export Nw 1689 (N-Dealkylated Safinamide), periplasmatic, no gene assigned.
- Nw 1689 (N-Dealkylated Safinamide) [extracellular space] <-> Nw 1689 (N-Dealkylated Safinamide) [periplasm]. Nw 1689 (N-Dealkylated Safinamide) diffusion extracellular to periplasm, no gene assigned.
- Sulfathiazole Glucuronide [extracellular space] <-> Sulfathiazole Glucuronide [periplasm]. Sulfathiazole Glucuronide diffusion extracellular to periplasm, no gene assigned.
- proton [periplasm] + Sulfathiazole Glucuronide [periplasm] -> proton [cytosol] + Sulfathiazole Glucuronide [cytosol]. Glucuronate transport in via proton symport Sulfathiazole Glucuronide, periplasmatic, no gene assigned.
- Sulfathiazole [cytosol] -> Sulfathiazole [periplasm]. beta-glucuronidase reaction product export Sulfathiazole, periplasmatic, no gene assigned.
- Sulfathiazole [extracellular space] <-> Sulfathiazole [periplasm]. Sulfathiazole diffusion extracellular to periplasm, no gene assigned.
- Siroheme [extracellular space] <-> Siroheme [periplasm]. Siroheme diffusion extracellular to periplasm, no gene assigned.
- ATP [cytosol] + Water [cytosol] + Siroheme [periplasm] -> ADP [cytosol] + proton [cytosol] + hydrogenphosphate [cytosol] + Siroheme [cytosol]. Siroheme transport via ABC system, periplasmatic, no gene assigned.
- simvastatin-acyl-glucuronide [extracellular space] <-> simvastatin-acyl-glucuronide [periplasm]. simvastatin-acyl-glucuronide diffusion extracellular to periplasm, no gene assigned.
- proton [periplasm] + simvastatin-acyl-glucuronide [periplasm] -> proton [cytosol] + simvastatin-acyl-glucuronide [cytosol]. Glucuronate transport in via proton symport simvastatin-acyl-glucuronide, periplasmatic, no gene assigned.
- 2-Sulfamoylacetylphenol Glucuronide [extracellular space] <-> 2-Sulfamoylacetylphenol Glucuronide [periplasm]. 2-Sulfamoylacetylphenol Glucuronide diffusion extracellular to periplasm, no gene assigned.
- proton [periplasm] + 2-Sulfamoylacetylphenol Glucuronide [periplasm] -> proton [cytosol] + 2-Sulfamoylacetylphenol Glucuronide [cytosol]. Glucuronate transport in via proton symport 2-Sulfamoylacetylphenol Glucuronide, periplasmatic, no gene assigned.
- 2-Sulfamoylacetylphenol [cytosol] -> 2-Sulfamoylacetylphenol [periplasm]. beta-glucuronidase reaction product export 2-Sulfamoylacetylphenol, periplasmatic, no gene assigned.
- 2-Sulfamoylacetylphenol [extracellular space] <-> 2-Sulfamoylacetylphenol [periplasm]. 2-Sulfamoylacetylphenol diffusion extracellular to periplasm, no gene assigned.
- simvastatin dihydroxy acid form [cytosol] -> simvastatin dihydroxy acid form [periplasm]. beta-glucuronidase reaction product export simvastatin dihydroxy acid form, periplasmatic, no gene assigned.
- simvastatin dihydroxy acid form [extracellular space] <-> simvastatin dihydroxy acid form [periplasm]. simvastatin dihydroxy acid form diffusion extracellular to periplasm, no gene assigned.
- SN38 glucuronide [extracellular space] <-> SN38 glucuronide [periplasm]. SN38 glucuronide diffusion extracellular to periplasm, no gene assigned.
- proton [periplasm] + SN38 glucuronide [periplasm] -> proton [cytosol] + SN38 glucuronide [cytosol]. Glucuronate transport in via proton symport SN38 glucuronide, periplasmatic, no gene assigned.
- SN-38 [cytosol] -> SN-38 [periplasm]. beta-glucuronidase reaction product export SN-38 (active metabolite of irinotecan), periplasmatic, no gene assigned.
- SN-38 [extracellular space] <-> SN-38 [periplasm]. SN-38 diffusion extracellular to periplasm, no gene assigned.
- sulfate [extracellular space] <-> sulfate [periplasm]. sulfate diffusion extracellular to periplasm, no gene assigned.
- proton [periplasm] + sulfate [periplasm] <-> proton [cytosol] + sulfate [cytosol]. sulfate transport in via proton symport, periplasmatic, no gene assigned.
- ATP [cytosol] + Water [cytosol] + sulfate [periplasm] -> ADP [cytosol] + proton [cytosol] + hydrogenphosphate [cytosol] + sulfate [cytosol]. sulfate transport via ABC system, periplasmatic (EC 3.6.3.25), no gene assigned.
- Spermidine [extracellular space] <-> Spermidine [periplasm]. Spermidine diffusion extracellular to periplasm, no gene assigned.
- ATP [cytosol] + Water [cytosol] + Spermidine [periplasm] -> ADP [cytosol] + proton [cytosol] + hydrogenphosphate [cytosol] + Spermidine [cytosol]. spermidine transport via ABC system, periplasmatic (EC 3.6.3.31), no gene assigned.
- Sulfinpyrazone Glucuronide [extracellular space] <-> Sulfinpyrazone Glucuronide [periplasm]. Sulfinpyrazone Glucuronide diffusion extracellular to periplasm, no gene assigned.
- proton [periplasm] + Sulfinpyrazone Glucuronide [periplasm] -> proton [cytosol] + Sulfinpyrazone Glucuronide [cytosol]. Glucuronate transport in via proton symport Sulfinpyrazone Glucuronide, periplasmatic, no gene assigned.
- Sulfinpyrazone Sulfone Glucuronide [extracellular space] <-> Sulfinpyrazone Sulfone Glucuronide [periplasm]. Sulfinpyrazone Sulfone Glucuronide diffusion extracellular to periplasm, no gene assigned.
- proton [periplasm] + Sulfinpyrazone Sulfone Glucuronide [periplasm] -> proton [cytosol] + Sulfinpyrazone Sulfone Glucuronide [cytosol]. Glucuronate transport in via proton symport Sulfinpyrazone Sulfone Glucuronide, periplasmatic, no gene assigned.
- Sulfinpyrazone Sulfone [cytosol] -> Sulfinpyrazone Sulfone [periplasm]. beta-glucuronidase reaction product export Sulfinpyrazone Sulfone, periplasmatic, no gene assigned.
- Sulfinpyrazone Sulfone [extracellular space] <-> Sulfinpyrazone Sulfone [periplasm]. Sulfinpyrazone Sulfone diffusion extracellular to periplasm, no gene assigned.
- Sulfinpyrazone [cytosol] -> Sulfinpyrazone [periplasm]. beta-glucuronidase reaction product export Sulfinpyrazone, periplasmatic, no gene assigned.
- Sulfinpyrazone [extracellular space] <-> Sulfinpyrazone [periplasm]. Sulfinpyrazone diffusion extracellular to periplasm, no gene assigned.
- Sitagliptin M3 (Ether Glucuronide Conjugate Of A Hydroxylated Derivative) [extracellular space] <-> Sitagliptin M3 (Ether Glucuronide Conjugate Of A Hydroxylated Derivative) [periplasm]. Sitagliptin M3 (Ether Glucuronide Conjugate Of A Hydroxylated Derivative) diffusion extracellular to periplasm, no gene assigned.
- proton [periplasm] + Sitagliptin M3 (Ether Glucuronide Conjugate Of A Hydroxylated Derivative) [periplasm] -> proton [cytosol] + Sitagliptin M3 (Ether Glucuronide Conjugate Of A Hydroxylated Derivative) [cytosol]. Glucuronate transport in via proton symport Sitagliptin M3 (Ether Glucuronide Conjugate Of A Hydroxylated Derivative), periplasm... <Preview truncated at 128 characters>, no gene assigned.
- Sitagliptin M4 (N-Carbomyl Glucuronide Conjugate) [extracellular space] <-> Sitagliptin M4 (N-Carbomyl Glucuronide Conjugate) [periplasm]. Sitagliptin M4 (N-Carbomyl Glucuronide Conjugate) diffusion extracellular to periplasm, no gene assigned.
- proton [periplasm] + Sitagliptin M4 (N-Carbomyl Glucuronide Conjugate) [periplasm] -> proton [cytosol] + Sitagliptin M4 (N-Carbomyl Glucuronide Conjugate) [cytosol]. Glucuronate transport in via proton symport Sitagliptin M4 (N-Carbomyl Glucuronide Conjugate), periplasmatic, no gene assigned.
- Sitagliptin [cytosol] -> Sitagliptin [periplasm]. beta-glucuronidase reaction product export Sitagliptin, periplasmatic, no gene assigned.
- Sitagliptin [extracellular space] <-> Sitagliptin [periplasm]. Sitagliptin diffusion extracellular to periplasm, no gene assigned.
- Stachyose [extracellular space] <-> Stachyose [periplasm]. Stachyose diffusion extracellular to periplasm, no gene assigned.
- ATP [cytosol] + Water [cytosol] + Stachyose [periplasm] -> ADP [cytosol] + proton [cytosol] + hydrogenphosphate [cytosol] + Stachyose [cytosol]. stachyose transport via ABC system (import), periplasmatic, no gene assigned.
- Sucrose [extracellular space] <-> Sucrose [periplasm]. Sucrose diffusion extracellular to periplasm, no gene assigned.
- Phosphoenolpyruvate [cytosol] + Sucrose [periplasm] -> Pyruvate [cytosol] + Sucrose 6-phosphate [cytosol]. sucrose transport via PEP:Pyr PTS, periplasmatic, no gene assigned.
- sulfoacetate [extracellular space] <-> sulfoacetate [periplasm]. sulfoacetate diffusion extracellular to periplasm, no gene assigned.
- ATP [cytosol] + Water [cytosol] + sulfoacetate [periplasm] -> ADP [cytosol] + proton [cytosol] + hydrogenphosphate [cytosol] + sulfoacetate [cytosol]. sulfoacetate transport via ABC system, periplasmatic, no gene assigned.
- S-4-Hydroxywarfarin Glucuronate [extracellular space] <-> S-4-Hydroxywarfarin Glucuronate [periplasm]. S-4-Hydroxywarfarin Glucuronate diffusion extracellular to periplasm, no gene assigned.
- S-4-Hydroxywarfarin Glucuronate [periplasm] + proton [periplasm] -> S-4-Hydroxywarfarin Glucuronate [cytosol] + proton [cytosol]. Glucuronate transport in via proton symport S-4-Hydroxywarfarin Glucuronate, periplasmatic, no gene assigned.
- S-4-Hydroxywarfarin [cytosol] -> S-4-Hydroxywarfarin [periplasm]. beta-glucuronidase reaction product export S-4-Hydroxywarfarin, periplasmatic, no gene assigned.
- S-4-Hydroxywarfarin [extracellular space] <-> S-4-Hydroxywarfarin [periplasm]. S-4-Hydroxywarfarin diffusion extracellular to periplasm, no gene assigned.
- S-6-Hydroxywarfarin Glucuronate [extracellular space] <-> S-6-Hydroxywarfarin Glucuronate [periplasm]. S-6-Hydroxywarfarin Glucuronate diffusion extracellular to periplasm, no gene assigned.
- S-6-Hydroxywarfarin Glucuronate [periplasm] + proton [periplasm] -> S-6-Hydroxywarfarin Glucuronate [cytosol] + proton [cytosol]. Glucuronate transport in via proton symport S-6-Hydroxywarfarin Glucuronate, periplasmatic, no gene assigned.
- S-6-Hydroxywarfarin [cytosol] -> S-6-Hydroxywarfarin [periplasm]. beta-glucuronidase reaction product export S-6-Hydroxywarfarin, periplasmatic, no gene assigned.
- S-6-Hydroxywarfarin [extracellular space] <-> S-6-Hydroxywarfarin [periplasm]. S-6-Hydroxywarfarin diffusion extracellular to periplasm, no gene assigned.
- D-Tagaturonate [extracellular space] <-> D-Tagaturonate [periplasm]. D-Tagaturonate diffusion extracellular to periplasm, no gene assigned.
- ATP [cytosol] + Water [cytosol] + D-Tagaturonate [periplasm] -> ADP [cytosol] + proton [cytosol] + hydrogenphosphate [cytosol] + D-Tagaturonate [cytosol]. D-Tagaturonate transport via ABC system, periplasmatic, no gene assigned.
- N-(2-Methyl-3-Chlorophenyl)-Anthranilic Acid [extracellular space] <-> N-(2-Methyl-3-Chlorophenyl)-Anthranilic Acid [periplasm]. N-(2-Methyl-3-Chlorophenyl)-Anthranilic Acid diffusion extracellular to periplasm, no gene assigned.
- proton [periplasm] + N-(2-Methyl-3-Chlorophenyl)-Anthranilic Acid [periplasm] -> proton [cytosol] + N-(2-Methyl-3-Chlorophenyl)-Anthranilic Acid [cytosol]. Glucuronate transport in via proton symport N-(2-Methyl-3-Chlorophenyl)-Anthranilic Acid, periplasmatic, no gene assigned.
- Taurine [extracellular space] <-> Taurine [periplasm]. Taurine diffusion extracellular to periplasm, no gene assigned.
- ATP [cytosol] + Water [cytosol] + Taurine [periplasm] -> ADP [cytosol] + proton [cytosol] + hydrogenphosphate [cytosol] + Taurine [cytosol]. taurine transport via ABC system, periplasmatic (EC 3.6.3.36), no gene assigned.
- taurocholate [extracellular space] <-> taurocholate [periplasm]. Taurocholate diffusion extracellular to periplasm, no gene assigned.
- taurochenodeoxycholate [extracellular space] <-> taurochenodeoxycholate [periplasm]. taurochenodeoxycholate diffusion extracellular to periplasm, no gene assigned.
- Taurodeoxycholic acid [extracellular space] <-> Taurodeoxycholic acid [periplasm]. Taurodeoxycholic acid diffusion extracellular to periplasm, no gene assigned.
- Troglitazone Glucuronide [extracellular space] <-> Troglitazone Glucuronide [periplasm]. Troglitazone Glucuronide diffusion extracellular to periplasm, no gene assigned.
- proton [periplasm] + Troglitazone Glucuronide [periplasm] -> proton [cytosol] + Troglitazone Glucuronide [cytosol]. Glucuronate transport in via proton symport Troglitazone Glucuronide, periplasmatic, no gene assigned.
- Troglitazone [cytosol] -> Troglitazone [periplasm]. beta-glucuronidase reaction product export Troglitazone, periplasmatic, no gene assigned.
- Troglitazone [extracellular space] <-> Troglitazone [periplasm]. Troglitazone diffusion extracellular to periplasm, no gene assigned.
- 5,6,7,8-Tetrahydrofolate [cytosol] -> 5,6,7,8-Tetrahydrofolate [periplasm]. Tetrahydrofolate secretion, periplasmatic, no gene assigned.
- 5,6,7,8-Tetrahydrofolate [extracellular space] <-> 5,6,7,8-Tetrahydrofolate [periplasm]. 5,6,7,8-Tetrahydrofolate diffusion extracellular to periplasm, no gene assigned.
- Thiamin [extracellular space] <-> Thiamin [periplasm]. Thiamin diffusion extracellular to periplasm, no gene assigned.
- ATP [cytosol] + Water [cytosol] + Thiamin [periplasm] -> ADP [cytosol] + proton [cytosol] + hydrogenphosphate [cytosol] + Thiamin [cytosol]. thiamine transport via ABC system, periplasmatic, no gene assigned.
- Thiamin [cytosol] -> Thiamin [periplasm]. Thiamine export via diffusion, periplasmatic, no gene assigned.
- L-threonine [extracellular space] <-> L-threonine [periplasm]. L-threonine diffusion extracellular to periplasm, no gene assigned.
- proton [periplasm] + L-threonine [periplasm] <-> proton [cytosol] + L-threonine [cytosol]. L-threonine reversible transport via proton symport, periplasmatic, no gene assigned.
- thiomethyl-sulphoxide-conjugate-acetaminophen [cytosol] -> thiomethyl-sulphoxide-conjugate-acetaminophen [periplasm]. beta-glucuronidase reaction product export thiomethyl-sulphoxide-conjugate-acetaminophen, periplasmatic, no gene assigned.
- thiomethyl-sulphoxide-conjugate-acetaminophen [extracellular space] <-> thiomethyl-sulphoxide-conjugate-acetaminophen [periplasm]. thiomethyl-sulphoxide-conjugate-acetaminophen diffusion extracellular to periplasm, no gene assigned.
- Thymidine [extracellular space] <-> Thymidine [periplasm]. Thymidine diffusion extracellular to periplasm, no gene assigned.
- proton [periplasm] + Thymidine [periplasm] <-> proton [cytosol] + Thymidine [cytosol]. Thymidine Transport in via Proton Symport Reversible, periplasmatic, no gene assigned.
- Sodium [periplasm] + Thymidine [periplasm] -> Sodium [cytosol] + Thymidine [cytosol]. Thymidine Transport in via Sodium Symport, periplasmatic, no gene assigned.
- Tolfenamic Acid 1A [cytosol] -> Tolfenamic Acid 1A [periplasm]. beta-glucuronidase reaction product export Tolfenamic Acid 1A, periplasmatic, no gene assigned.
- Tolfenamic Acid 1A [extracellular space] <-> Tolfenamic Acid 1A [periplasm]. Tolfenamic Acid 1A diffusion extracellular to periplasm, no gene assigned.
- Tolfenamic Acid 1B [cytosol] -> Tolfenamic Acid 1B [periplasm]. beta-glucuronidase reaction product export Tolfenamic Acid 1B, periplasmatic, no gene assigned.
- Tolfenamic Acid 1B [extracellular space] <-> Tolfenamic Acid 1B [periplasm]. Tolfenamic Acid 1B diffusion extracellular to periplasm, no gene assigned.
- Tolfenamic Acid 1X [cytosol] -> Tolfenamic Acid 1X [periplasm]. beta-glucuronidase reaction product export Tolfenamic Acid 1X, periplasmatic, no gene assigned.
- Tolfenamic Acid 1X [extracellular space] <-> Tolfenamic Acid 1X [periplasm]. Tolfenamic Acid 1X diffusion extracellular to periplasm, no gene assigned.
- Tolfenamic Acid 2A [cytosol] -> Tolfenamic Acid 2A [periplasm]. beta-glucuronidase reaction product export Tolfenamic Acid 2A, periplasmatic, no gene assigned.
- Tolfenamic Acid 2A [extracellular space] <-> Tolfenamic Acid 2A [periplasm]. Tolfenamic Acid 2A diffusion extracellular to periplasm, no gene assigned.
- Tolfenamic Acid 2 [cytosol] -> Tolfenamic Acid 2 [periplasm]. beta-glucuronidase reaction product export Tolfenamic Acid 2, periplasmatic, no gene assigned.
- Tolfenamic Acid 2 [extracellular space] <-> Tolfenamic Acid 2 [periplasm]. Tolfenamic Acid 2 diffusion extracellular to periplasm, no gene assigned.
- Tolfenamic Acid 3 [cytosol] -> Tolfenamic Acid 3 [periplasm]. beta-glucuronidase reaction product export Tolfenamic Acid 3, periplasmatic, no gene assigned.
- Tolfenamic Acid 3 [extracellular space] <-> Tolfenamic Acid 3 [periplasm]. Tolfenamic Acid 3 diffusion extracellular to periplasm, no gene assigned.
- Tolfenamic Acid 4 [cytosol] -> Tolfenamic Acid 4 [periplasm]. beta-glucuronidase reaction product export Tolfenamic Acid 4, periplasmatic, no gene assigned.
- Tolfenamic Acid 4 [extracellular space] <-> Tolfenamic Acid 4 [periplasm]. Tolfenamic Acid 4 diffusion extracellular to periplasm, no gene assigned.
- N-(2-Hydroxymethyl-3-Chlorophenyl)-Anthranilic Acid [extracellular space] <-> N-(2-Hydroxymethyl-3-Chlorophenyl)-Anthranilic Acid [periplasm]. N-(2-Hydroxymethyl-3-Chlorophenyl)-Anthranilic Acid  diffusion extracellular to periplasm, no gene assigned.
- proton [periplasm] + N-(2-Hydroxymethyl-3-Chlorophenyl)-Anthranilic Acid [periplasm] -> proton [cytosol] + N-(2-Hydroxymethyl-3-Chlorophenyl)-Anthranilic Acid [cytosol]. Glucuronate transport in via proton symport N-(2-Hydroxymethyl-3-Chlorophenyl)-Anthranilic Acid, periplasmatic, no gene assigned.
- N-(2-Hydroxymethyl-3-Chloro-4-Hydroxyphenyl)-Anthranilic Acid [extracellular space] <-> N-(2-Hydroxymethyl-3-Chloro-4-Hydroxyphenyl)-Anthranilic Acid [periplasm]. N-(2-Hydroxymethyl-3-Chloro-4-Hydroxyphenyl)-Anthranilic Acid  diffusion extracellular to periplasm, no gene assigned.
- proton [periplasm] + N-(2-Hydroxymethyl-3-Chloro-4-Hydroxyphenyl)-Anthranilic Acid [periplasm] -> proton [cytosol] + N-(2-Hydroxymethyl-3-Chloro-4-Hydroxyphenyl)-Anthranilic Acid [cytosol]. Glucuronate transport in via proton symport N-(2-Hydroxymethyl-3-Chloro-4-Hydroxyphenyl)-Anthranilic Acid, periplasmatic, no gene assigned.
- N-(2-Formyl-3-Chlorophenyl) Anthranilic Acid [extracellular space] <-> N-(2-Formyl-3-Chlorophenyl) Anthranilic Acid [periplasm]. N-(2-Formyl-3-Chlorophenyl) Anthranilic Acid  diffusion extracellular to periplasm, no gene assigned.
- proton [periplasm] + N-(2-Formyl-3-Chlorophenyl) Anthranilic Acid [periplasm] -> proton [cytosol] + N-(2-Formyl-3-Chlorophenyl) Anthranilic Acid [cytosol]. Glucuronate transport in via proton symport N-(2-Formyl-3-Chlorophenyl) Anthranilic Acid, periplasmatic, no gene assigned.
- Tolfenamic Acid M4A [extracellular space] <-> Tolfenamic Acid M4A [periplasm]. Tolfenamic Acid M4A diffusion extracellular to periplasm, no gene assigned.
- proton [periplasm] + Tolfenamic Acid M4A [periplasm] -> proton [cytosol] + Tolfenamic Acid M4A [cytosol]. Glucuronate transport in via proton symport Tolfenamic Acid M4A, periplasmatic, no gene assigned.
- N-(2-Methyl-3- Chloro-4-Hydroxyphenyl)-Anthranilic Acid [extracellular space] <-> N-(2-Methyl-3- Chloro-4-Hydroxyphenyl)-Anthranilic Acid [periplasm]. N-(2-Methyl-3- Chloro-4-Hydroxyphenyl)-Anthranilic Acid  diffusion extracellular to periplasm, no gene assigned.
- proton [periplasm] + N-(2-Methyl-3- Chloro-4-Hydroxyphenyl)-Anthranilic Acid [periplasm] -> proton [cytosol] + N-(2-Methyl-3- Chloro-4-Hydroxyphenyl)-Anthranilic Acid [cytosol]. Glucuronate transport in via proton symport N-(2-Methyl-3- Chloro-4-Hydroxyphenyl)-Anthranilic Acid, periplasmatic, no gene assigned.
- Tolfenamic Acid M5A [extracellular space] <-> Tolfenamic Acid M5A [periplasm]. Tolfenamic Acid M5A diffusion extracellular to periplasm, no gene assigned.
- proton [periplasm] + Tolfenamic Acid M5A [periplasm] -> proton [cytosol] + Tolfenamic Acid M5A [cytosol]. Glucuronate transport in via proton symport Tolfenamic Acid M5A, periplasmatic, no gene assigned.
- Tolfenamic Acid M5B [extracellular space] <-> Tolfenamic Acid M5B [periplasm]. Tolfenamic Acid M5B diffusion extracellular to periplasm, no gene assigned.
- proton [periplasm] + Tolfenamic Acid M5B [periplasm] -> proton [cytosol] + Tolfenamic Acid M5B [cytosol]. Glucuronate transport in via proton symport Tolfenamic Acid M5B, periplasmatic, no gene assigned.
- N-(2-Methyl-3-Chloro-5-Hydroxyphenyl)-Anthranilic Acid [extracellular space] <-> N-(2-Methyl-3-Chloro-5-Hydroxyphenyl)-Anthranilic Acid [periplasm]. N-(2-Methyl-3-Chloro-5-Hydroxyphenyl)-Anthranilic Acid  diffusion extracellular to periplasm, no gene assigned.
- proton [periplasm] + N-(2-Methyl-3-Chloro-5-Hydroxyphenyl)-Anthranilic Acid [periplasm] -> proton [cytosol] + N-(2-Methyl-3-Chloro-5-Hydroxyphenyl)-Anthranilic Acid [cytosol]. Glucuronate transport in via proton symport N-(2-Methyl-3-Chloro-5-Hydroxyphenyl)-Anthranilic Acid, periplasmatic, no gene assigned.
- N-(2-Methyl-3-Chloro-5-Hydroxyphenyl)-Anthranilic Acid [cytosol] -> N-(2-Methyl-3-Chloro-5-Hydroxyphenyl)-Anthranilic Acid [periplasm]. beta-glucuronidase reaction product export N-(2-Methyl-3-Chloro-5-Hydroxyphenyl)-Anthranilic Acid, periplasmatic, no gene assigned.
- N-(2-Carboxy-3-Chlorophenyl)-Anthranilic Acid [extracellular space] <-> N-(2-Carboxy-3-Chlorophenyl)-Anthranilic Acid [periplasm]. N-(2-Carboxy-3-Chlorophenyl)-Anthranilic Acid  diffusion extracellular to periplasm, no gene assigned.
- proton [periplasm] + N-(2-Carboxy-3-Chlorophenyl)-Anthranilic Acid [periplasm] -> proton [cytosol] + N-(2-Carboxy-3-Chlorophenyl)-Anthranilic Acid [cytosol]. Glucuronate transport in via proton symport N-(2-Carboxy-3-Chlorophenyl)-Anthranilic Acid, periplasmatic, no gene assigned.
- N-(2-Methyl-3-Chloro-4-Metoxyphenyl)-Anthranilic Acid [extracellular space] <-> N-(2-Methyl-3-Chloro-4-Metoxyphenyl)-Anthranilic Acid [periplasm]. N-(2-Methyl-3-Chloro-4-Metoxyphenyl)-Anthranilic Acid  diffusion extracellular to periplasm, no gene assigned.
- proton [periplasm] + N-(2-Methyl-3-Chloro-4-Metoxyphenyl)-Anthranilic Acid [periplasm] -> proton [cytosol] + N-(2-Methyl-3-Chloro-4-Metoxyphenyl)-Anthranilic Acid [cytosol]. Glucuronate transport in via proton symport N-(2-Methyl-3-Chloro-4-Metoxyphenyl)-Anthranilic Acid, periplasmatic, no gene assigned.
- Tolfenamic Acid [cytosol] -> Tolfenamic Acid [periplasm]. beta-glucuronidase reaction product export Tolfenamic Acid, periplasmatic, no gene assigned.
- Tolfenamic Acid [extracellular space] <-> Tolfenamic Acid [periplasm]. Tolfenamic Acid diffusion extracellular to periplasm, no gene assigned.
- Telmisartan Glucuronide [extracellular space] <-> Telmisartan Glucuronide [periplasm]. Telmisartan Glucuronide diffusion extracellular to periplasm, no gene assigned.
- proton [periplasm] + Telmisartan Glucuronide [periplasm] -> proton [cytosol] + Telmisartan Glucuronide [cytosol]. Glucuronate transport in via proton symport Telmisartan Glucuronide, periplasmatic, no gene assigned.
- Telmisartan [cytosol] -> Telmisartan [periplasm]. beta-glucuronidase reaction product export Telmisartan, periplasmatic, no gene assigned.
- Telmisartan [extracellular space] <-> Telmisartan [periplasm]. Telmisartan diffusion extracellular to periplasm, no gene assigned.
- thiomethyl-conjugate-acetaminophen [cytosol] -> thiomethyl-conjugate-acetaminophen [periplasm]. beta-glucuronidase reaction product export thiomethyl-conjugate-acetaminophen, periplasmatic, no gene assigned.
- thiomethyl-conjugate-acetaminophen [extracellular space] <-> thiomethyl-conjugate-acetaminophen [periplasm]. thiomethyl-conjugate-acetaminophen diffusion extracellular to periplasm, no gene assigned.
- Trimethylamine N-oxide [extracellular space] <-> Trimethylamine N-oxide [periplasm]. Trimethylamine N-oxide diffusion extracellular to periplasm, no gene assigned.
- trimethylamine [extracellular space] <-> trimethylamine [periplasm]. trimethylamine diffusion extracellular to periplasm, no gene assigned.
- Tolcapone N-Acetyl Amino Glucuronide [extracellular space] <-> Tolcapone N-Acetyl Amino Glucuronide [periplasm]. Tolcapone N-Acetyl Amino Glucuronide diffusion extracellular to periplasm, no gene assigned.
- proton [periplasm] + Tolcapone N-Acetyl Amino Glucuronide [periplasm] -> proton [cytosol] + Tolcapone N-Acetyl Amino Glucuronide [cytosol]. Glucuronate transport in via proton symport Tolcapone N-Acetyl Amino Glucuronide, periplasmatic, no gene assigned.
- Tolcapone N-Acetyl Amino Metabolite [cytosol] -> Tolcapone N-Acetyl Amino Metabolite [periplasm]. beta-glucuronidase reaction product export Tolcapone N-Acetyl Amino Metabolite, periplasmatic, no gene assigned.
- Tolcapone N-Acetyl Amino Metabolite [extracellular space] <-> Tolcapone N-Acetyl Amino Metabolite [periplasm]. Tolcapone N-Acetyl Amino Metabolite diffusion extracellular to periplasm, no gene assigned.
- Tolcapone Amine Glucuronide [extracellular space] <-> Tolcapone Amine Glucuronide [periplasm]. Tolcapone Amine Glucuronide diffusion extracellular to periplasm, no gene assigned.
- proton [periplasm] + Tolcapone Amine Glucuronide [periplasm] -> proton [cytosol] + Tolcapone Amine Glucuronide [cytosol]. Glucuronate transport in via proton symport Tolcapone Amine Glucuronide, periplasmatic, no gene assigned.
- Tolcapone Amine Derivative [cytosol] -> Tolcapone Amine Derivative [periplasm]. beta-glucuronidase reaction product export Tolcapone Amine Derivative, periplasmatic, no gene assigned.
- Tolcapone Amine Derivative [extracellular space] <-> Tolcapone Amine Derivative [periplasm]. Tolcapone Amine Derivative diffusion extracellular to periplasm, no gene assigned.
- Tolcapone 3-Beta-D-Glucuronide [extracellular space] <-> Tolcapone 3-Beta-D-Glucuronide [periplasm]. Tolcapone 3-Beta-D-Glucuronide diffusion extracellular to periplasm, no gene assigned.
- proton [periplasm] + Tolcapone 3-Beta-D-Glucuronide [periplasm] -> proton [cytosol] + Tolcapone 3-Beta-D-Glucuronide [cytosol]. Glucuronate transport in via proton symport Tolcapone 3-Beta-D-Glucuronide, periplasmatic, no gene assigned.
- Tolcapone [cytosol] -> Tolcapone [periplasm]. beta-glucuronidase reaction product export Tolcapone?Ñ?è, periplasmatic, no gene assigned.
- Tolcapone [extracellular space] <-> Tolcapone [periplasm]. Tolcapone?Ñ?è diffusion extracellular to periplasm, no gene assigned.
- Tempol Hydroxylamine [cytosol] -> Tempol Hydroxylamine [periplasm]. beta-glucuronidase reaction product export Tempol Hydroxylamine, periplasmatic, no gene assigned.
- Tempol Hydroxylamine [extracellular space] <-> Tempol Hydroxylamine [periplasm]. Tempol Hydroxylamine diffusion extracellular to periplasm, no gene assigned.
- Tempol 1-O-Glucuronide And 4-O-Glucoside [extracellular space] <-> Tempol 1-O-Glucuronide And 4-O-Glucoside [periplasm]. Tempol 1-O-Glucuronide And 4-O-Glucoside diffusion extracellular to periplasm, no gene assigned.
- proton [periplasm] + Tempol 1-O-Glucuronide And 4-O-Glucoside [periplasm] -> proton [cytosol] + Tempol 1-O-Glucuronide And 4-O-Glucoside [cytosol]. Glucuronate transport in via proton symport Tempol 1-O-Glucuronide And 4-O-Glucoside, periplasmatic, no gene assigned.
- Tempol 4-O-Glucuronide [extracellular space] <-> Tempol 4-O-Glucuronide [periplasm]. Tempol 4-O-Glucuronide diffusion extracellular to periplasm, no gene assigned.
- proton [periplasm] + Tempol 4-O-Glucuronide [periplasm] -> proton [cytosol] + Tempol 4-O-Glucuronide [cytosol]. Glucuronate transport in via proton symport Tempol 4-O-Glucuronide, periplasmatic, no gene assigned.
- Tempol 4-O-Glucoside [cytosol] -> Tempol 4-O-Glucoside [periplasm]. beta-glucuronidase reaction product export Tempol 4-O-Glucoside, periplasmatic, no gene assigned.
- Tempol 4-O-Glucoside [extracellular space] <-> Tempol 4-O-Glucoside [periplasm]. Tempol 4-O-Glucoside diffusion extracellular to periplasm, no gene assigned.
- Trehalose [extracellular space] <-> Trehalose [periplasm]. Trehalose diffusion extracellular to periplasm, no gene assigned.
- Phosphoenolpyruvate [cytosol] + Trehalose [periplasm] -> Pyruvate [cytosol] + alpha,alpha-Trehalose 6-phosphate [cytosol]. trehalose transport via PEP:Pyr PTS, periplasmatic (EC 2.7.1.69), no gene assigned.
- L-tryptophan [extracellular space] <-> L-tryptophan [periplasm]. L-tryptophan diffusion extracellular to periplasm, no gene assigned.
- proton [periplasm] + L-tryptophan [periplasm] <-> proton [cytosol] + L-tryptophan [cytosol]. L-tryptophan reversible transport via proton symport, periplasmatic, no gene assigned.
- thiomethyl-sulphoxide-acetaminophen-glucuronide [extracellular space] <-> thiomethyl-sulphoxide-acetaminophen-glucuronide [periplasm]. thiomethyl-sulphoxide-acetaminophen-glucuronide diffusion extracellular to periplasm, no gene assigned.
- proton [periplasm] + thiomethyl-sulphoxide-acetaminophen-glucuronide [periplasm] -> proton [cytosol] + thiomethyl-sulphoxide-acetaminophen-glucuronide [cytosol]. Glucuronate transport in via proton symport thiomethyl-sulphoxide-acetaminophen-glucuronide, periplasmatic, no gene assigned.
- thiosulfate(2-) [extracellular space] <-> thiosulfate(2-) [periplasm]. thiosulfate(2-) diffusion extracellular to periplasm, no gene assigned.
- ATP [cytosol] + Water [cytosol] + thiosulfate(2-) [periplasm] -> ADP [cytosol] + proton [cytosol] + hydrogenphosphate [cytosol] + thiosulfate(2-) [cytosol]. thiosulfate transport via ABC system, periplasmatic (EC 3.6.3.25), no gene assigned.
- tetradecanoate (n-C14:0) [extracellular space] <-> tetradecanoate (n-C14:0) [periplasm]. tetradecanoate (n-C14:0) diffusion extracellular to periplasm, no gene assigned.
- proton [periplasm] + tetradecanoate (n-C14:0) [periplasm] -> proton [cytosol] + tetradecanoate (n-C14:0) [cytosol]. Tetradecanoate transport via proton symport, periplasmatic, no gene assigned.
- L-tyrosine [extracellular space] <-> L-tyrosine [periplasm]. L-tyrosine diffusion extracellular to periplasm, no gene assigned.
- proton [periplasm] + L-tyrosine [periplasm] <-> proton [cytosol] + L-tyrosine [cytosol]. L-tyrosine reversible transport via proton symport, periplasmatic, no gene assigned.
- uracil [extracellular space] <-> uracil [periplasm]. uracil diffusion extracellular to periplasm, no gene assigned.
- proton [periplasm] + uracil [periplasm] -> proton [cytosol] + uracil [cytosol]. uracil transport in via proton symport, periplasmatic, no gene assigned.
- Uridine [extracellular space] <-> Uridine [periplasm]. Uridine diffusion extracellular to periplasm, no gene assigned.
- proton [periplasm] + Uridine [periplasm] <-> proton [cytosol] + Uridine [cytosol]. Uridine Transport in via Proton Symport Reversible, periplasmatic, no gene assigned.
- Sodium [periplasm] + Uridine [periplasm] -> Sodium [cytosol] + Uridine [cytosol]. Uridine Transport in via Sodium Symport, periplasmatic, no gene assigned.
- L-valine [extracellular space] <-> L-valine [periplasm]. L-valine diffusion extracellular to periplasm, no gene assigned.
- ATP [cytosol] + Water [cytosol] + L-valine [periplasm] -> ADP [cytosol] + proton [cytosol] + hydrogenphosphate [cytosol] + L-valine [cytosol]. L-valine transport via ABC system, periplasmatic, no gene assigned.
- proton [periplasm] + L-valine [periplasm] <-> proton [cytosol] + L-valine [cytosol]. L-valine reversible transport via proton symport, periplasmatic, no gene assigned.
- Sodium [periplasm] + L-valine [periplasm] -> Sodium [cytosol] + L-valine [cytosol]. L-Valine Transport in via Sodium Symport, periplasmatic, no gene assigned.
- Xanthine [extracellular space] <-> Xanthine [periplasm]. Xanthine diffusion extracellular to periplasm, no gene assigned.
- proton [periplasm] + Xanthine [periplasm] -> proton [cytosol] + Xanthine [cytosol]. xanthine transport in via proton symport, periplasmatic, no gene assigned.
- xanthosine [extracellular space] <-> xanthosine [periplasm]. xanthosine diffusion extracellular to periplasm, no gene assigned.
- proton [periplasm] + xanthosine [periplasm] <-> proton [cytosol] + xanthosine [cytosol]. Xanthosine transport via proton symport (periplasm), periplasmatic, no gene assigned.
- aldehydo-D-xylose [extracellular space] <-> aldehydo-D-xylose [periplasm]. aldehydo-D-xylose diffusion extracellular to periplasm, no gene assigned.
- ATP [cytosol] + Water [cytosol] + aldehydo-D-xylose [periplasm] -> ADP [cytosol] + proton [cytosol] + hydrogenphosphate [cytosol] + aldehydo-D-xylose [cytosol]. D-xylose transport via ABC system, periplasmatic, no gene assigned.
- aldehydo-D-xylose [periplasm] <-> aldehydo-D-xylose [cytosol]. D-Xylose Reversible Transport, periplasmatic, no gene assigned.
- Zinc [extracellular space] <-> Zinc [periplasm]. Zinc diffusion extracellular to periplasm, no gene assigned.
- ATP [cytosol] + Water [cytosol] + Zinc [periplasm] -> ADP [cytosol] + proton [cytosol] + hydrogenphosphate [cytosol] + Zinc [cytosol]. zinc transport via ABC system, periplasmatic (EC 3.6.3.5), no gene assigned.